One subsystem of Lactobacillus harbinensis DSM 16991 (Tjmoutinho/Lactobacillus), a genome-scale metabolic model of Schleiferilactobacillus harbinensis DSM 16991: 19 reactions and 20 genes.
The model file names no subsystems; reactions are grouped by the subsystem or pathway that their identifiers have in BiGG, VMH, KEGG or MetaCyc, so a group may be only a fragment of its pathway.

1. beta-D-Glucose:NAD+ 1-oxoreductase, EC 1.1.1.118, 1.1.1.47
   NAD + beta-D-Glucose <=> NADH + H+ + Gluconolactone  (cytosol)
   Genes: 1122147_._4_._peg_._1462 or 1122147_._4_._peg_._1462

2. beta-D-Glucose:NADP+ 1-oxoreductase, EC 1.1.1.119, 1.1.1.47
   NADP + beta-D-Glucose <=> NADPH + H+ + Gluconolactone  (cytosol)
   Genes: 1122147_._4_._peg_._1462 or 1122147_._4_._peg_._1462

3. ATP:D-ribose 5-phosphotransferase, EC 2.7.1.15
   ATP + D-Ribose <=> ADP + H+ + ribose-5-phosphate  (cytosol)
   Genes: 1122147_._4_._peg_._1243

4. ATP:D-ribose-5-phosphate diphosphotransferase, EC 2.7.6.1
   ATP + ribose-5-phosphate <=> AMP + H+ + PRPP  (cytosol)
   Genes: 1122147_._4_._peg_._2176 or 1122147_._4_._peg_._689

5. Sedoheptulose-7-phosphate:D-glyceraldehyde-3-phosphate glycolaldehyde transferase, EC 2.2.1.1
   Glyceraldehyde3-phosphate + Sedoheptulose7-phosphate <=> ribose-5-phosphate + D-Xylulose5-phosphate  (cytosol)
   Genes: 1122147_._4_._peg_._2508 or 1122147_._4_._peg_._2507

6. D-Ribose 1,5-phosphomutase, EC 5.4.2.2, 5.4.2.7
   Ribose 1-phosphate <=> ribose-5-phosphate  (cytosol)
   Genes: 1122147_._4_._peg_._1759 or 1122147_._4_._peg_._1695

7. D-Ribulose-5-phosphate 3-epimerase, EC 5.1.3.1
   D-Ribulose5-phosphate <=> D-Xylulose5-phosphate  (cytosol)
   Genes: 1122147_._4_._peg_._2861

8. D-Xylulose 5-phosphate D-glyceraldehyde-3-phosphate-lyase (adding phosphate; acetyl-phosphate-forming), EC 4.1.2.22, 4.1.2.9
   Phosphate + D-Xylulose5-phosphate => H2O + Glyceraldehyde3-phosphate + Acetylphosphate  (cytosol)
   Genes: 1122147_._4_._peg_._1210 or 1122147_._4_._peg_._551

9. 2-dehydro-3-deoxy-D-gluconate-6-phosphate D-glyceraldehyde-3-phosphate-lyase, EC 4.1.2.-, 4.1.2.14
   2-Keto-3-deoxy-6-phosphogluconate <=> Pyruvate + Glyceraldehyde3-phosphate  (cytosol)
   Genes: 1122147_._4_._peg_._2959 and 1122147_._4_._peg_._2959

10. 2-deoxy-D-ribose-5-phosphate acetaldehyde-lyase (D-glyceraldehyde-3-phosphate-forming), EC 4.1.2.4
   deoxyribose-5-phosphate <=> Acetaldehyde + Glyceraldehyde3-phosphate  (cytosol)
   Genes: 1122147_._4_._peg_._1760

11. ATP:2-dehydro-3-deoxy-D-gluconate 6-phosphotransferase, EC 2.7.1.178, 2.7.1.45
   ATP + 2-keto-3-deoxygluconate <=> ADP + H+ + 2-Keto-3-deoxy-6-phosphogluconate  (cytosol)
   Genes: 1122147_._4_._peg_._25

12. ATP:(R)-glycerate 2-phosphotransferase, EC 2.7.1.-, 2.7.1.165, 2.7.1.31
   ATP + Glycerate <=> ADP + H+ + 2-Phospho-D-glycerate  (cytosol)
   Genes: 1122147_._4_._peg_._1570

13. 2-Deoxy-D-ribose 1-phosphate 1,5-phosphomutase, EC 5.4.2.7
   deoxyribose-1-phosphate <=> deoxyribose-5-phosphate  (cytosol)
   Genes: 1122147_._4_._peg_._1759

14. Deoxyribokinase, EC 2.7.1.15
   ADP + H+ + deoxyribose-5-phosphate <=> ATP + Thyminose  (cytosol)
   Genes: 1122147_._4_._peg_._1243

15. ATP:D-Gluconate 6-phosphotransferase, EC 2.7.1.12
   ATP + GLCN <=> ADP + H+ + 6-Phospho-D-gluconate  (cytosol)
   Genes: 1122147_._4_._peg_._711 or 1122147_._4_._peg_._711

16. 6-Phospho-D-gluconate:NADP+ 2-oxidoreductase (decarboxylating), EC 1.1.1.351, 1.1.1.44
   NADP + 6-Phospho-D-gluconate => NADPH + CO2 + D-Ribulose5-phosphate  (cytosol)
   Genes: 1122147_._4_._peg_._1539 or 1122147_._4_._peg_._710

17. beta-D-Glucose-6-phosphate:NADP+ 1-oxoreductase, EC 1.1.1.49
   NADP + beta-D-Glucose 6-phosphate <=> NADPH + H+ + 6-phospho-D-glucono-1-5-lactone  (cytosol)
   Genes: 1122147_._4_._peg_._1709

18. 6-Phospho-D-glucono-1,5-lactone lactonohydrolase, EC 3.1.1.31
   H2O + 6-phospho-D-glucono-1-5-lactone => H+ + 6-Phospho-D-gluconate  (cytosol)
   Genes: 1122147_._4_._peg_._887

19. sedoheptulose-7-phosphate:D-glyceraldehyde-3-phosphate glyceronetransferase, EC 2.2.1.2
   D-fructose-6-phosphate + D-Erythrose4-phosphate => Glyceraldehyde3-phosphate + Sedoheptulose7-phosphate  (cytosol)

Subsystem: Pentose phosphate pathway